Purine metabolism in an organism or community that the file does not name
Subsystem of acIB-AMD-6 (celawson87/reverseEcology), a genome-scale metabolic model of an organism or community that the file does not name. It holds 14 reactions and 5 genes.
The model file names no subsystems; reactions are grouped by the subsystem or pathway that their identifiers have in BiGG, VMH, KEGG or MetaCyc, so a group may be only a fragment of its pathway.

- Phosphate + H+ + Deoxyguanosine <-> Guanine + deoxyribose-1-phosphate in the cytosol. Deoxyguanosine:orthophosphate ribosyltransferase (EC 2.4.2.1, 2.4.2.4), encoded by acIB-AMD-6_CDS_578.
- Phosphate + H+ + Guanosine <-> Guanine + Ribose 1-phosphate in the cytosol. guanosine:orthophosphate ribosyltransferase (EC 2.4.2.1, 2.4.2.15), encoded by acIB-AMD-6_CDS_578.
- Phosphate + H+ + Xanthosine <-> XAN + Ribose 1-phosphate in the cytosol. Xanthosine:orthophosphate ribosyltransferase (EC 2.4.2.-, 2.4.2.1), encoded by acIB-AMD-6_CDS_578.
- Phosphate + H+ + Adenosine <-> Adenine + Ribose 1-phosphate in the cytosol. Adenosine:orthophosphate ribosyltransferase (EC 2.4.2.1), encoded by acIB-AMD-6_CDS_578.
- PRPP + Adenine -> PPi + AMP in the cytosol. AMP:pyrophosphate phosphoribosyltransferase (EC 2.4.2.7, 2.4.2.8), encoded by acIB-AMD-6_CDS_826 or acIB-AMD-6_CDS_1015.
- Phosphate + H+ + Deoxyadenosine <-> Adenine + deoxyribose-1-phosphate in the cytosol. Deoxyadenosine:orthophosphate ribosyltransferase (EC 2.4.2.1), encoded by acIB-AMD-6_CDS_578.
- Phosphate + H+ + Deoxyinosine <-> HYXN + deoxyribose-1-phosphate in the cytosol. Deoxyinosine:orthophosphate ribosyltransferase (EC 2.4.2.1, 2.4.2.4), encoded by acIB-AMD-6_CDS_578.
- Phosphate + H+ + Inosine <-> HYXN + Ribose 1-phosphate in the cytosol. inosine:orthophosphate ribosyltransferase (EC 2.4.2.1, 2.4.2.15), encoded by acIB-AMD-6_CDS_578.
- H2O + H+ + Deoxyadenosine -> NH3 + Deoxyinosine in the cytosol. Deoxyadenosine aminohydrolase (EC 3.5.4.4), encoded by acIB-AMD-6_CDS_584.
- ATP + dADP <-> ADP + dATP in the cytosol. ATP:nucleoside-diphosphate phosphatransferase (EC 2.7.4.6), encoded by acIB-AMD-6_CDS_1085.
- H2O + H+ + Adenosine -> NH3 + Inosine in the cytosol. Adenosine aminohydrolase (EC 3.5.4.4), encoded by acIB-AMD-6_CDS_584.
- ATP + IDP <-> ADP + ITP in the cytosol. ATP:nucleoside-diphosphate phosphatransferase (EC 2.7.4.6), encoded by acIB-AMD-6_CDS_1085.
- ATP + dGDP <-> ADP + dGTP in the cytosol. ATP:nucleoside-diphosphate phosphatransferase (EC 2.7.4.6), encoded by acIB-AMD-6_CDS_1085.
- ATP + GDP <-> ADP + GTP in the cytosol. ATP:nucleoside-diphosphate phosphatransferase (EC 2.7.4.6), encoded by acIB-AMD-6_CDS_1085.